iJNP4SB_ME_simplified (SBGlab/PET2PHA): tRNA charging
Organism: Pseudomonas putida KT2440
21 reactions and 22 genes.
The model file names no subsystems; reactions are grouped by the subsystem or pathway that their identifiers have in BiGG, VMH, KEGG or MetaCyc, so a group may be only a fragment of its pathway.

reaction | equation | compartment | EC | gene rule | PMID
ALATRS: Alanyl tRNA synthetase | ATP + L_Alanine + tRNA Ala -> AMP + Diphosphate + L Alanyl tRNA Ala | cytosol | 6.1.1.7 | PP_4474 | -
ARGTRS: Arginyl tRNA synthetase | ATP + L_Arginine + tRNA Arg -> AMP + Diphosphate + L Arginyl tRNA Arg | cytosol | 6.1.1.19 | PP_5089 | -
ASPTRS: Aspartyl tRNA synthetase | ATP + L_Aspartate + tRNA Asp -> AMP + Diphosphate + L Aspartyl tRNA Asp | cytosol | 6.1.1.12, 6.1.1.23 | PP_1213 | -
CYSTRS: Cysteinyl tRNA synthetase | ATP + L_Cysteine + tRNA Cys -> AMP + Diphosphate + L Cysteinyl tRNA Cys | cytosol | 6.1.1.15, 6.1.1.16 | PP_2905 | -
GLNTRS: Glutaminyl tRNA synthetase | ATP + L_Glutamine + tRNA Gln -> AMP + Diphosphate + L Glutaminyl tRNA Gln | cytosol | 6.1.1.18 | PP_2904 | -
GLYTRS: Glycyl tRNA synthetase | ATP + Glycine + tRNA Gly -> AMP + Diphosphate + Glycyl tRNA Gly | cytosol | 6.1.1.14 | PP_0060 and PP_0061 | -
HISTRS: Histidyl tRNA synthetase | ATP + L_Histidine + tRNA His -> AMP + Diphosphate + L Histidyl tRNA His | cytosol | 6.1.1.21 | PP_0854 | -
ILETRS: Isoleucyl tRNA synthetase | ATP + L_Isoleucine + tRNA Ile -> AMP + Diphosphate + L Isoleucyl tRNA Ile | cytosol | 6.1.1.5 | PP_0603 | -
LEUTRS: Leucyl tRNA synthetase | ATP + L_Leucine + tRNA Leu -> AMP + Diphosphate + L Leucyl tRNA Leu | cytosol | 6.1.1.4 | PP_4794 | -
LYSTRS: Lysyl tRNA synthetase | ATP + L_Lysine + tRNA Lys -> AMP + Diphosphate + L Lysine tRNA Lys | cytosol | 6.1.1.6 | PP_1496 | -
METTRS: Methionyl tRNA synthetase | ATP + L_Methionine + tRNA Met -> AMP + Diphosphate + L Methionyl tRNA Met | cytosol | 6.1.1.10 | PP_1097 | -
FMETTRS: Methionyl tRNA formyltransferase | 10_Formyltetrahydrofolate + L Methionyl tRNA Met -> H + 5 6 7 8 Tetrahydrofolate + N Formylmethionyl tRNA | cytosol | 2.1.2.9 | PP_0067 | -
PHETRS: Phenylalanyl tRNA synthetase | ATP + L_Phenylalanine + tRNA Phe -> AMP + Diphosphate + L Phenylalanyl tRNA Phe | cytosol | 6.1.1.20 | PP_2469 and PP_2470 | -
PROTRS: Prolyl tRNA synthetase | ATP + L_Proline + tRNA Pro -> AMP + Diphosphate + L Prolyl tRNA Pro | cytosol | 6.1.1.15 | PP_1205 | -
SERTRS: Seryl tRNA synthetase | ATP + L_Serine + tRNA Ser -> AMP + Diphosphate + L Seryl tRNA Ser | cytosol | 6.1.1.11 | PP_4000 | -
SERTRS2: Seryl tRNA synthetase selenocystein | ATP + L_Serine + tRNA SeCys -> AMP + Diphosphate + L Seryl tRNA Sec | cytosol | 6.1.1.11 | PP_4000 | -
SELCYSS: selenocysteine synthase | Selenophosphate + L Seryl tRNA Sec -> H + Phosphate + L Selenocysteinyl tRNA Sec | cytosol | 2.9.1.1 | PP_0493 | -
THRTRS: Threonyl tRNA synthetase | ATP + L_Threonine + tRNA Thr -> AMP + Diphosphate + L Threonyl tRNA Thr | cytosol | 6.1.1.3 | PP_2465 | -
TRPTRS: Tryptophanyl tRNA synthetase | ATP + L_Tryptophan + tRNA Trp -> AMP + Diphosphate + L Tryptophanyl tRNA Trp | cytosol | 6.1.1.2 | PP_1311 | -
TYRTRS: tyrosyl tRNA synthetase | ATP + L_Tyrosine + tRNA Tyr -> AMP + Diphosphate + L Tyrosyl tRNA Tyr | cytosol | 6.1.1.1 | PP_0436 | -
VALTRS: Valyl tRNA synthetase | ATP + L_Valine + tRNA Val -> AMP + Diphosphate + L Valyl tRNA Val | cytosol | 6.1.1.9 | PP_0977 | -